GLYCEROPHOSPHOLIPID METABOLISM in an organism or community that the file does not name
Subsystem of reduced_model_S15 (LewisLabUCSD/iCHO3K), a genome-scale metabolic model of an organism or community that the file does not name. It holds 73 reactions and 112 genes.

1. glycerol kinase (GLYKm), EC 2.7.1.30
   atp c10h12n5o13p3 + glycerol -> H+ + adp c10h12n5o10p2 + glycerol 3-phosphate  (mitochondrion)
   Genes: Gk5

2. CDP-Diacylglycerol-Glycerol-3-Phosphate 3-Phosphatidyltransferase (HMR_0582)
   glycerol 3-phosphate + cytidine-5'-diphosphate-diacylglycerol -> H+ + cmp c9h12n3o8p + phosphatidyl glycerol phosphate  (mitochondrion)
   Genes: Pgs1

3. glycerol-3-phosphate acyltransferase (GPAMm)
   glycerol 3-phosphate + rtotalcoa -> CoA + lysophosphatidic acid  (mitochondrion)
   Genes: Gpam or Gpat2

4. 1-acylglycerol-3-phosphate O-acyltransferase 1 (AGPAT1m)
   rtotal2coa + lysophosphatidic acid -> CoA + phosphatidate(2-)  (mitochondrion)
   Genes: Agpat5 or Gpat2 or Agpat4 or Abhd5 or Mboat2 or Gpat3 or Agpat2 or Agpat1 or Agpat5 or Agpat3 or Lclat1

5. phosphatidate cytidylyltransferase (CDSm)
   H+ + ctp c9h12n3o14p3 + phosphatidate(2-) -> diphosphate + cytidine-5'-diphosphate-diacylglycerol  (mitochondrion)
   Genes: Cds1 or Cds2

6. CDP-Diacylglycerol:Phosphatidylglycerol 3-Phosphatidyltransferase (HMR_0586)
   cytidine-5'-diphosphate-diacylglycerol + phosphatidylglycerol(1-) -> H+ + cmp c9h12n3o8p + cardiolipin  (mitochondrion)
   Genes: Crls1

7. Formate Dehydrogenase (HMR_0703)
   2 H+ + 2 NADPH + palmitoyl-coa (n-c16:0coa) -> CoA + 2 NADP+ + hexadecanol  (peroxisome)
   Genes: LOC100758702 or Far1

8. 1-Acyl-Glycerone-3-Phosphate:Long-Chain-Alcohol O-3-Phospho-2-Oxopropanyltransferase (HMR_7594)
   Dihydroxyacetone phosphate acyl ester + hexadecanol -> hexadecanoate (n-c16:0) + o-alkylglycerone phosphate(2-)  (peroxisome)
   Genes: Agps

9. phosphatidylethanolamine N-methyltransferase (PETOHMr)
   3 s-adenosyl-l-methionine + phosphatidylethanolamine -> 3 H+ + 3 s-adenosyl-l-homocysteine + phosphatidylcholine  (endoplasmic reticulum)
   Genes: Pemt

10. choline phosphatase (PCHOLPr)
   h2o + phosphatidylcholine -> H+ + choline c5h14no + phosphatidate(2-)  (endoplasmic reticulum)
   Genes: Pld1 or Pld2 or Pld3 or Pld4

11. Phospholipase A2, extracellular (PLA2_2e)
   h2o + phosphatidylcholine -> H+ + lysophosphatidylcholine + r total 2 position  (extracellular space)
   Genes: Pla2g5 or Pla2g12a or Pla2g2f or Pla2g2d or Pla2g10 or Pla2g2e or Pla2g4e or Pla2g2a or Pla2g3 or Pla2g4b

12. Phosphatidylserine decarboxylase (PSDm)
   H+ + phosphatidylserine -> co2 + phosphatidylethanolamine  (mitochondrion)
   Genes: Pisd

13. phosphatidylethanolamine N-methyltransferase (PETOHMm)
   3 s-adenosyl-l-methionine + phosphatidylethanolamine -> 3 H+ + 3 s-adenosyl-l-homocysteine + phosphatidylcholine  (mitochondrion)
   Genes: Pemt

14. Acylglycerol kinase (AGKm)
   atp c10h12n5o13p3 + Diacylglycerol -> H+ + adp c10h12n5o10p2 + phosphatidate(2-)  (mitochondrion)
   Genes: Agk

15. Beta-Galactosidase, Lysosomal (BGAL1l)
   h2o + ganglioside gm1 -> d-galactose + n-acetyl-beta-d-galactosaminyl-(1->4)-[alpha-n-acetylneuraminosyl-(2->3)]-beta-d-galactosyl-beta-d-glucosyl-(1<->1)-ceramide anion  (lysosome)
   Genes: (Ctsa and Glb1 and Galns and Neu1 and Psap) or (Ctsa and Glb1 and Galns and Neu1 and Gm2a) or (Ctsa and Glb1 and Psap) or (Ctsa and Glb1 and Gm2a)

16. Hexosaminidase A, Lysosomal (HEXA1l)
   h2o + n-acetyl-beta-d-galactosaminyl-(1->4)-[alpha-n-acetylneuraminosyl-(2->3)]-beta-d-galactosyl-beta-d-glucosyl-(1<->1)-ceramide anion -> n-acetyl-d-galactosamine + alpha-n-acetylneuraminosyl-(2->3)-beta-d-galactosyl-(1->4)-beta-d-glucosylceramide(1-); gm3  (lysosome)
   Genes: Hexa and (LOC100756951 or LOC100756663 or LOC100766960) and Gm2a

17. Beta-Galactosidase, Lysosomal (BGAL2l)
   h2o + gibberellin a1(1-) -> d-galactose + gibberellin a2  (lysosome)
   Genes: (Ctsa and Glb1 and Galns and Neu1 and Psap) or (Ctsa and Glb1 and Galns and Neu1 and Gm2a) or (Ctsa and Glb1 and Psap) or (Ctsa and Glb1 and Gm2a)

18. Hexosaminidase A;Lysosomal Or Hexosaminidase B;Lysosomal (HEXAHBl)
   h2o + gibberellin a2 -> n-acetyl-d-galactosamine + galactosyl glucosyl ceramide  (lysosome)
   Genes: Hexa and (LOC100756951 or LOC100756663 or LOC100766960) and Gm2a

19. Diacylglycerol phosphate kinase (DAGK)
   atp c10h12n5o13p3 + Diacylglycerol -> H+ + adp c10h12n5o10p2 + phosphatidate(2-)  (cytosol)
   Genes: Agk

20. phosphatidate cytidylyltransferase (CDS)
   H+ + phosphatidate(2-) + ctp c9h12n3o14p3 -> diphosphate + cytidine-5'-diphosphate-diacylglycerol  (cytosol)
   Genes: Cds1 or Cds2

21. phosphatidyl-CMP: glycerophosphate phosphatidyltransferase (PGPPT)
   glycerol 3-phosphate + cytidine-5'-diphosphate-diacylglycerol -> H+ + cmp c9h12n3o8p + phosphatidyl glycerol phosphate  (cytosol)
   Genes: Pgs1

22. alkyl acylglycerol phosphoethanolamine transferase (AGLPET)
   H+ + 1-alkyl 2-acylglycerol + cdpethanolamine c11h19n4o11p2 <-> h2o + cmp c9h12n3o8p + 1-alkyl 2-acylglycerol 3-phosphoethanolamine  (cytosol)
   Genes: Cept1

23. phosphatidylinositol synthase (Homo sapiens) (CDIPTr)
   cytidine-5'-diphosphate-diacylglycerol + myo-inositol <-> H+ + 1-phosphatidyl-1d-myo-inositol(1-) + cmp c9h12n3o8p  (cytosol)
   Genes: Cdipt

24. phosphatidylinositol 4-kinase (PIK4)
   atp c10h12n5o13p3 + 1-phosphatidyl-1d-myo-inositol(1-) -> H+ + adp c10h12n5o10p2 + 1-phosphatidyl-1d-myo-inositol 4-phosphate(3-)  (cytosol)
   Genes: Pi4kb or Pi4k2a or Pi4ka

25. phosphatidylinositol 4-phosphate 5-kinase (PI4P5K)
   atp c10h12n5o13p3 + 1-phosphatidyl-1d-myo-inositol 4-phosphate(3-) -> H+ + adp c10h12n5o10p2 + phosphatidylinositol 4,5-bisphosphate  (cytosol)
   Genes: LOC100750926 or Pip5k1a or Pip5k1c

26. phospholipase A2 (phosphatidylinositol) (PLA2_4)
   h2o + 1-phosphatidyl-1d-myo-inositol(1-) -> H+ + r total 2 position + lysophosphatidylinositol  (cytosol)
   Genes: Pla2g4a or Pla2g4c or Pla2g4d or Pla2g4e or Pla2g4f or Pla2g6 or Pnpla1 or Pla2g4b

27. alkyl glycerol phosphate acyltransferase (AGLPT)
   H+ + r total 2 position + o-alkylglycerone phosphate(2-) -> h2o + 1-alkyl 2-acylglycerol 3-phosphate  (cytosol)
   Genes: Agpat1

28. alkyl glycerol phosphate hydrolase (AGLPH)
   h2o + 1-alkyl 2-acylglycerol 3-phosphate -> phosphate + 1-alkyl 2-acylglycerol  (cytosol)

29. CDPethanolamine:1-Alkyl-2-Acylglycerol Ethanolaminephosphotransferase (HMR_7599)
   1-alkyl 2-acylglycerol + cdpethanolamine c11h19n4o11p2 -> cmp c9h12n3o8p + 1-alkyl 2-acylglycerol 3-phosphoethanolamine  (cytosol)
   Genes: Cept1 or Selenoi

30. alkyl acylglycerol phosphocholine transferase (AGLPC)
   cdpcholine c14h25n4o11p2 + 1-alkyl 2-acylglycerol -> H+ + h2o + 1-alkyl 2-acylglycerol 3-phosphocholine + cmp c9h12n3o8p  (cytosol)
   Genes: Cept1

31. Phospholipase A2 - Alkyl Acyl Pchol (PLA2)
   h2o + 1-alkyl 2-acylglycerol 3-phosphocholine -> H+ + 1-alkyl 2-lysoglycerol 3-phosphocholine + r total 2 position  (cytosol)
   Genes: Pla2g4a or Pla2g4c or Pla2g4d or Pla2g4e or Pla2g4f or Pla2g6 or Pnpla1 or LOC100768312 or Pla2g4b or Pla2g6

32. Acyl Coenzyme A:1-Alkyl-Sn-Glycero-3-Phosphocholine O-Acyltransferase (HMR_7614)
   rtotalcoa c + 1-alkyl 2-lysoglycerol 3-phosphocholine -> CoA + 1-alkyl 2-acylglycerol 3-phosphocholine  (cytosol)
   Genes: Lpcat2 or Lpcat3 or LOC103161085 or Lpcat4

33. alkyl glycerol phosphocholine acetyl transferase (PAFS)
   acetyl-coa + 1-alkyl 2-lysoglycerol 3-phosphocholine -> CoA + 1-alkyl 2-acteylglycerol 3-phosphocholine  (cytosol)
   Genes: LOC100768815 or Lpcat2 or LOC103161085 or Lpcat3 or Lpcat4 or Lpgat1

34. Platelet-activating factor acetylhydrolase (PAFH)
   h2o + 1-alkyl 2-acteylglycerol 3-phosphocholine -> H+ + acetate + 1-alkyl 2-lysoglycerol 3-phosphocholine  (cytosol)
   Genes: Pafah2 or (LOC100774126 and Pafah1b3) or Pafah1b1 or LOC100774126 or Pafah1b3

35. Lysophosphatidylinositol acyltransferase (LPIAT)
   rtotalcoa c + lysophosphatidylinositol -> CoA + 1-phosphatidyl-1d-myo-inositol(1-)  (cytosol)
   Genes: Mboat7

36. Phosphatidylglycerol phosphate phosphatase (cho) (PGPP)
   h2o + phosphatidyl glycerol phosphate -> phosphate + phosphatidylglycerol(1-)  (cytosol)
   Genes: Ptpmt1

37. Alpha-Galactosidase, Lysosomal (GLA2l)
   h2o + trihexosyl ceramide -> d-galactose + galactosyl glucosyl ceramide  (lysosome)
   Genes: Gla and Psap

38. 1- (Sn-Glycero-3-Phospho)-1D-Myo-Inositol Glycerophosphohydrolase (GLYC3PGPH)
   h2o + sn-glycero-3-phospho-1-inositol -> H+ + glycerol 3-phosphate + myo-inositol  (cytosol)
   Genes: Gde1

39. Glycerol-3-Phosphate Dehydrogenase (NAD) (G3PD1), EC 1.1.1.8, 1.1.1.94
   NAD+ + glycerol 3-phosphate <-> H+ + NADH + dihydroxyacetone phosphate  (cytosol)
   Genes: Gpd1

40. Glycerol-3-phosphate dehydrogenase (G3PD1ir), EC 1.1.1.8, 1.1.1.94
   H+ + NADH + dihydroxyacetone phosphate <-> NAD+ + glycerol 3-phosphate  (cytosol)
   Genes: Gpd1 or Gpd1l

41. glycerol-3-phosphate acyltransferase (GPAM)
   glycerol 3-phosphate + rtotalcoa c -> CoA + lysophosphatidic acid  (cytosol)
   Genes: Gpam or Gpat3 or Gpat4 or Gpat2

42. Glycerol-3-Phosphate Dehydrogenase [NAD (P)+] (HMR_0478)
   H+ + NADPH + dihydroxyacetone phosphate -> NADP+ + glycerol 3-phosphate  (cytosol)
   Genes: Gpd1

43. Sn-Glycero-3-Phospho-1-Inositol Inositolphosphohydrolase (GLYC3PIPH)
   h2o + sn-glycero-3-phospho-1-inositol <-> H+ + glycerol + 1d-myo-inositol 1-phosphate(2-)  (cytosol)
   Genes: Gdpd2

44. Ceramide phosphate Phosphatase (HMR_0767)
   h2o + ceramide 1-phosphate(2-) -> phosphate + n-acylsphingosine  (cytosol)
   Genes: Plpp3 or Plpp1 or Plpp2 or Plpp5 or Plpp7

45. GapFill-R02056
   s-adenosyl-l-methionine + phosphatidylethanolamine <-> s-adenosyl-l-homocysteine + phosphatidyl-n-methylethanolamine  (cytosol)
   Genes: Pemt

46. RE0066 (RE0066C), EC 2.1.1.103, 2.1.1.16, 2.1.1.71
   s-adenosyl-l-methionine + phosphatidyl-n-methylethanolamine -> 2 H+ + s-adenosyl-l-homocysteine + phosphatidyl-n-dimethylethanolamine  (cytosol)

47. S-Adenosyl-L-Methionine:Phosphatidyl-N-Dimethylethanolamine N-Methyltransferase (RE3511C), EC 2.1.1.16, 2.1.1.71
   s-adenosyl-l-methionine + phosphatidyl-n-dimethylethanolamine -> s-adenosyl-l-homocysteine + phosphatidylcholine  (cytosol)
   Genes: Pemt

48. Phospholipase A2, cytosolic (PLA2c)
   h2o + phosphatidylcholine -> H+ + lysophosphatidylcholine + r total 2 position  (cytosol)
   Genes: Pla2g6 or Pla2g3 or Pla2g4a or Pla2g12a or Pla2g5 or Pla2g2f or Pla2g4b or Pla2g4e or Pla2g4c or Pla2g4f or LOC100768312 or Pla2g2a or Pla2g2e or Pla2g4d

49. lysophospholipase (LPASE)
   h2o + lysophosphatidylcholine -> H+ + rtotal c + sn-glycero-3-phosphocholine  (cytosol)
   Genes: Pla2g4a or Lypla1 or LOC100759021

50. Glycerophosphodiester phosphodiesterase (Glycerophosphocholine) (GPDDA1), EC 3.1.4.2, 3.1.4.46
   h2o + sn-glycero-3-phosphocholine -> H+ + glycerol 3-phosphate + choline c5h14no  (cytosol)
   Genes: Gpcpd1

51. Phosphatidylserine synthase 1 cho (PSSA1)
   l-serine + phosphatidylcholine <-> phosphatidylserine + choline c5h14no  (cytosol)
   Genes: Ptdss1

52. Choline kinase (CHOLK), EC 2.7.1.32
   atp c10h12n5o13p3 + choline c5h14no -> H+ + adp c10h12n5o10p2 + choline phosphate c5h13no4p  (cytosol)
   Genes: Chkb and Chka

53. choline phosphate cytididyltransferase (CHLPCTD), EC 2.7.7.15
   H+ + ctp c9h12n3o14p3 + choline phosphate c5h13no4p -> diphosphate + cdpcholine c14h25n4o11p2  (cytosol)
   Genes: Pcyt1a or Pcyt1b

54. choline phosphotransferase (CEPTC)
   Diacylglycerol + cdpcholine c14h25n4o11p2 -> H+ + phosphatidylcholine + cmp c9h12n3o8p  (cytosol)
   Genes: Cept1 or Chpt1

55. Phosphatidylserine synthase 2 cho (PSSA2)
   l-serine + phosphatidylethanolamine <-> phosphatidylserine + ethanolamine  (cytosol)
   Genes: LOC100763873 or Ptdss2 or Ptdss1

56. Ethanolamine kinase (ETHAK), EC 2.7.1.82
   atp c10h12n5o13p3 + ethanolamine -> H+ + adp c10h12n5o10p2 + ethanolamine phosphate c2h7no4p  (cytosol)
   Genes: Etnk2 or Etnk1 or (Chkb and Chka)

57. phosphoethanolamine cytidyltransferase (PETHCT), EC 2.7.7.14
   H+ + ctp c9h12n3o14p3 + ethanolamine phosphate c2h7no4p -> diphosphate + cdpethanolamine c11h19n4o11p2  (cytosol)
   Genes: Pcyt2

58. ethanolamine phosphotransferase (CEPTE), EC 2.7.8.1
   Diacylglycerol + cdpethanolamine c11h19n4o11p2 -> H+ + phosphatidylethanolamine + cmp c9h12n3o8p  (cytosol)
   Genes: Cept1 or Selenoi

59. Phospholipase D (HMR_0642)
   h2o + phosphatidylethanolamine -> H+ + phosphatidate(2-) + ethanolamine  (cytosol)
   Genes: Pld1 or Pld3 or Pld2 or Pld4

60. S-Adenosyl-L-Methionine:Phosphatidylethanolamine N-Methyltransferase (HMR_0653)
   s-adenosyl-l-methionine + phosphatidylethanolamine -> 2 H+ + s-adenosyl-l-homocysteine + pe-nme-ld-pool  (cytosol)
   Genes: Pemt

61. S-Adenosyl-L-Methionine:Phosphatidyl-N-Methylethanolamine N-Methyltransferase (HMR_0654)
   s-adenosyl-l-methionine + pe-nme-ld-pool -> H+ + s-adenosyl-l-homocysteine + phosphatidyl-n-dimethylethanolamine  (cytosol)
   Genes: Pemt

62. phospholipase A2 (phosphatidylethanolamine) (PLA2_5)
   h2o + phosphatidylethanolamine -> H+ + lysophosphatidylethanolamine + r total 2 position  (cytosol)
   Genes: Pla2g4d or Pla2g4f or Pla2g4b or Pla2g3 or Pla2g2f or LOC100761323 or Pla2g5 or Pla2g10 or Pla2g2d or Pla2g2e or Pla2g2a

63. Lysophospholipase (HMR_0645)
   h2o + lysophosphatidylethanolamine -> H+ + r total 2 position + sn-glycerol-3-pe  (cytosol)
   Genes: Lypla2 or Pnpla6 or Pla2g15 or Pla2g4a or Pnpla7 or Pnpla8 or Plb1 or Aspg or Clcf1

64. Sn-Glycero-3-Phosphoethanolamine Glycerophosphohydrolase (HMR_0646)
   h2o + sn-glycerol-3-pe -> H+ + glycerol 3-phosphate + ethanolamine  (cytosol)
   Genes: Gpcpd1

65. Lysophosphatidylethanolamine acyltransferase (LPEAT)
   lysophosphatidylethanolamine + rtotalcoa c -> CoA + phosphatidylethanolamine  (cytosol)
   Genes: Lpcat2 or Lpcat3 or LOC103161085 or Lpcat4

66. BiGGRxn49
   H+ + phosphatidylserine <-> co2 + phosphatidylethanolamine  (cytosol)
   Genes: Pisd

67. Sphinganine 1-phosphate aldolase (r0537)
   ethanolamine phosphate c2h7no4p + hexadecanal c16h32o -> sphinganine 1 phosphate c18h39no5p  (cytosol)
   Genes: Sgpl1

68. phospholipase A2 (phosphatidylserine) (PLA2_3)
   h2o + phosphatidylserine -> H+ + r total 2 position + lysophosphatidylserine  (cytosol)
   Genes: Ddhd1 or Pla1a

69. Lysophosphatidylserine acyltransferase (LPSAT)
   rtotalcoa c + lysophosphatidylserine -> CoA + phosphatidylserine  (cytosol)
   Genes: Lpcat3 or Lpcat4 or Mboat1

70. Glycerophosphocholine Phosphodiesterase (GPDDACHOL)
   h2o + sn-glycero-3-phosphocholine -> H+ + choline c5h14no + glycerol 2-phosphate  (cytosol)
   Genes: Gpcpd1

71. Lysophosphatidylcholine acyltransferase (LPCAT)
   rtotalcoa c + lysophosphatidylcholine -> CoA + phosphatidylcholine  (cytosol)
   Genes: LOC100768815 or Lpcat2 or LOC103161085 or Lpcat3 or Lpcat4

72. dilysocardiolipin acyltransferase (DLCLAT)
   H+ + rtotalcoa c + 2,2'-dilysocardiolipin -> CoA + monolysocardiolipin  (cytosol)
   Genes: Lclat1

73. phospholipase A2 (monolysocardiolipin) (PLA2_8)
   h2o + monolysocardiolipin -> 2 H+ + r total 2 position + 2,2'-dilysocardiolipin  (cytosol)
   Genes: Pla2g4a or Pla2g4c or Pla2g4d or Pla2g4e or Pla2g4f or Pla2g6 or Pnpla1 or Pla2g4b